Riboflavin metabolism in an organism or community that the file does not name
Subsystem of GCF_042847175.1 (pascalaldo/bigg_models_data), a genome-scale metabolic model of an organism or community that the file does not name. It holds 3 reactions and 5 genes.
The model file names no subsystems; reactions are grouped by the subsystem or pathway that their identifiers have in BiGG, VMH, KEGG or MetaCyc, so a group may be only a fragment of its pathway.

1. Acid phosphatase (FMN), EC 3.1.3.102, 3.1.3.2
   FMN C17H19N4O9P + H2O → Phosphate + Riboflavin C17H20N4O6  (cytosol)
   Genes: CLOINNGCF_042847175_04600 or CLOINNGCF_042847175_10205 or CLOINNGCF_042847175_14820

2. GTP cyclohydrolase II
   GTP + 3 H2O → 2 5 Diamino 6 hydroxy 4 5 phosphoribosylamino pyrimidine + Formate + 2 H+ + Diphosphate  (cytosol)
   Genes: CLOINNGCF_042847175_05570

3. Diaminohydroxyphosphoribosylaminopyrimidine deaminase
   2 5 Diamino 6 hydroxy 4 5 phosphoribosylamino pyrimidine + H2O + H+ → 5-Amino-6-(5'-phosphoribosylamino)uracil + Ammonium  (cytosol)
   Genes: CLOINNGCF_042847175_05580

Genes: CLOINNGCF_042847175_04600, CLOINNGCF_042847175_10205, CLOINNGCF_042847175_14820, CLOINNGCF_042847175_05580, CLOINNGCF_042847175_05570